AGORA2 Enterococcus mundtii crl1656: Pyruvate metabolism
Organism: Enterococcus mundtii crl1656
18 reactions and 19 genes.

- Aminoacetaldehyde + H2O + NAD+ <-> Glycine + 2 H+ + NADH in the cytosol. aldehyde dehydrogenase (aminoacetaldehyde, nad[c]) (EC 1.2.1.3), encoded by IOW_RS0113885.
- Acetaldehyde + CoA + NAD+ <-> Acetyl-CoA + H+ + NADH in the cytosol. acetaldehyde dehydrogenase (acetylating) (EC 1.2.1.10), encoded by IOW_RS0100880.
- Acetyl-CoA + Carboxybiotin-carboxyl-carrier protein -> Holocarboxylase (biotin covalent bound to Lys residue of apoC) + Malonyl-CoA in the cytosol. Acetyl-CoA:carbon-dioxide ligase (ADP-forming) (EC 6.4.1.2), encoded by IOW_RS0106655 and IOW_RS0106650.
- Acetyl-CoA + CO2 + Reduced ferredoxin <-> CoA + Oxidized ferredoxin + H+ + Pyruvate in the cytosol. Pyruvate-flavodoxin oxidoreductase (EC 1.2.7.-) (EC 1.2.7.1), encoded by IOW_RS0105410.
- D-lactate + NAD+ <-> H+ + NADH + Pyruvate in the cytosol. D-Lactate Dehydrogenase (EC 1.1.1.28), encoded by IOW_RS0112100.
- CoA + Pyruvate -> Acetyl-CoA + Formate in the cytosol. pyruvate formate lyase (EC 2.3.1.54), encoded by IOW_RS0112465 or IOW_RS0112460.
- Acetyl-CoA + phosphate <-> Acetyl phosphate + CoA in the cytosol. phosphotransacetylase (EC 2.3.1.8), encoded by IOW_RS0106470.
- H+ + O2 + phosphate + Pyruvate -> Acetyl phosphate + CO2 + Hydrogen peroxide in the cytosol. pyruvate oxidase (EC 1.2.3.3), encoded by IOW_RS0102520.
- D-Glyceraldehyde + H+ + NADH <-> Glycerol + NAD+ in the cytosol. alcohol dehydrogenase (glycerol) (EC 1.1.1.1), encoded by IOW_RS0113225 or IOW_RS0100880.
- glycerone + Phosphoenolpyruvate -> Dihydroxyacetone phosphate + Pyruvate in the cytosol. Dihydroxyacetone phosphotransferase (EC 2.7.1.121), encoded by IOW_RS0102885 or IOW_RS0102885 or IOW_RS0102875 or IOW_RS0102880.
- Dihydroxyacetone phosphate -> methylglyoxal + phosphate in the cytosol. Methylglyoxal Synthase (EC 4.2.3.3), encoded by IOW_RS0101280.
- Reduced glutathione + methylglyoxal -> (R)-S-lactoylglutathionate(1-) in the cytosol. Lactoylglutathione Lyase (EC 4.4.1.5), encoded by IOW_RS0105775.
- H2O + (R)-S-lactoylglutathionate(1-) -> Reduced glutathione + H+ + D-lactate in the cytosol. Hydroxyacylglutathione Hydrolase (EC 3.1.2.6), encoded by IOW_RS0109275.
- 2 Ferricytochrome c + D-lactate -> 2 Ferrocytochrome C + 2 H+ + Pyruvate in the cytosol. D-Lactate dehydrogenase irreversible (EC 1.1.2.4, 1.1.2.5), encoded by IOW_RS0112100.
- D-lactate + Ubiquinone-8 -> Pyruvate + Ubiquinol-8 in the cytosol. D-lactate dehydrogenase (EC 1.1.2.4), encoded by IOW_RS0112100.
- 2 Ferricytochrome c + L-lactate -> 2 Ferrocytochrome C + 2 H+ + Pyruvate in the cytosol. L-Lactate dehydrogenase, irreversible, encoded by IOW_RS0114975 or IOW_RS0100390.
- L-lactate + Ubiquinone-8 -> Pyruvate + Ubiquinol-8 in the cytosol. L-Lactate dehydrogenase (ubiquinone) (EC 1.1.2.3), encoded by IOW_RS0100390 or IOW_RS0114975.
- L-lactate + Menaquinone 8 -> Menaquinol 8 + Pyruvate in the cytosol. L-Lactate dehydrogenase (menaquinone) (EC 1.1.2.3), encoded by IOW_RS0100390 or IOW_RS0114975.